Reactions with no subsystem in an organism or community that the file does not name
Subsystem of bin15_IDBA_re-assembly_contigs.fa_assembly.RAST.mdl (vicru93/Community-scale-metabolic-modelling-in-AD), a genome-scale metabolic model of an organism or community that the file does not name. It holds 36 reactions and 130 genes.

1. isoheptadecanoyl-1-acylglycerol-3-phosphate O-acyltransferase, EC 2.3.1.51
   fa11coa + 1-isoheptadecanoyl-sn-glycerol 3-phosphate => CoA + H+ + 1,2-diisoheptadecanoyl-sn-glycerol 3-phosphate  (cytosol)
   Genes: bin15_IDBA_re-assembly_contigs.fa_assembly.RAST.CDS.335

2. stearoyl-1-acylglycerol-3-phosphate O-acyltransferase, EC 2.3.1.51
   H+ + strcoa + 1-octadecanoyl-sn-glycerol 3-phosphate => CoA + 1,2-dioctadecanoyl-sn-glycerol 3-phosphate  (cytosol)
   Genes: bin15_IDBA_re-assembly_contigs.fa_assembly.RAST.CDS.335

3. isotetradecanoyl-1-acylglycerol-3-phosphate O-acyltransferase, EC 2.3.1.51
   fa1coa + 1-isotetradecanoyl-sn-glycerol 3-phosphate => CoA + H+ + 1,2-diisotetradecanoyl-sn-glycerol 3-phosphate  (cytosol)
   Genes: bin15_IDBA_re-assembly_contigs.fa_assembly.RAST.CDS.335

4. anteisoheptadecanoyl-1-acylglycerol-3-phosphate O-acyltransferase, EC 2.3.1.51
   fa12coa + 1-anteisoheptadecanoyl-sn-glycerol 3-phosphate => CoA + H+ + 1,2-dianteisoheptadecanoyl-sn-glycerol 3-phosphate  (cytosol)
   Genes: bin15_IDBA_re-assembly_contigs.fa_assembly.RAST.CDS.335

5. isohexadecanoyl-1-acylglycerol-3-phosphate O-acyltransferase, EC 2.3.1.51
   fa6coa + 1-isohexadecanoyl-sn-glycerol 3-phosphate => CoA + H+ + 1,2-diisohexadecanoyl-sn-glycerol 3-phosphate  (cytosol)
   Genes: bin15_IDBA_re-assembly_contigs.fa_assembly.RAST.CDS.335

6. anteisopentadecanoyl-1-acylglycerol-3-phosphate O-acyltransferase, EC 2.3.1.51
   fa4coa + 1-anteisopentadecanoyl-sn-glycerol 3-phosphate => CoA + H+ + 1,2-dianteisopentadecanoyl-sn-glycerol 3-phosphate  (cytosol)
   Genes: bin15_IDBA_re-assembly_contigs.fa_assembly.RAST.CDS.335

7. isopentadecanoyl-1-acylglycerol-3-phosphate O-acyltransferase, EC 2.3.1.51
   fa3coa + 1-isopentadecanoyl-sn-glycerol 3-phosphate => CoA + H+ + 1,2-diisopentadecanoyl-sn-glycerol 3-phosphate  (cytosol)
   Genes: bin15_IDBA_re-assembly_contigs.fa_assembly.RAST.CDS.335

8. myristoyl-1-acylglycerol-3-phosphate O-acyltransferase, EC 2.3.1.51
   H+ + Myristoyl-CoA + 1-tetradecanoyl-sn-glycerol 3-phosphate => CoA + 1,2-ditetradecanoyl-sn-glycerol 3-phosphate  (cytosol)
   Genes: bin15_IDBA_re-assembly_contigs.fa_assembly.RAST.CDS.335

9. 1,4-alpha-glucan-branching enzyme
   Phosphate + Glycogen <=> Glucose-1-phosphate + glycogen(n-1)  (cytosol)
   Genes: bin15_IDBA_re-assembly_contigs.fa_assembly.RAST.CDS.407_mRNA and bin15_IDBA_re-assembly_contigs.fa_assembly.RAST.CDS.407

10. mRNA synthesis
   0.524496 ATP + 0.644609 GTP + 0.400378 CTP + 0.432409 UTP => mRNA + 2.00189 PPi  (cytosol)
   Genes: bin15_IDBA_re-assembly_contigs.fa_assembly.RAST.CDS.183 and bin15_IDBA_re-assembly_contigs.fa_assembly.RAST.CDS.10 and bin15_IDBA_re-assembly_contigs.fa_assembly.RAST.CDS.183_mRNA and bin15_IDBA_re-assembly_contigs.fa_assembly.RAST.CDS.10_mRNA and bin15_IDBA_re-assembly_contigs.fa_assembly.RAST.CDS.230_mRNA and bin15_IDBA_re-assembly_contigs.fa_assembly.RAST.CDS.670_mRNA and bin15_IDBA_re-assembly_contigs.fa_assembly.RAST.CDS.634 and bin15_IDBA_re-assembly_contigs.fa_assembly.RAST.CDS.634_mRNA and bin15_IDBA_re-assembly_contigs.fa_assembly.RAST.CDS.230 and bin15_IDBA_re-assembly_contigs.fa_assembly.RAST.CDS.670

11. GramNegativeBiomass
   0.0121667 DNA + 0.544167 Protein + 0.191167 mRNA + 0.00160004 CoA + 0.00160004 ACP + 0.00160004 NAD + 0.00160004 NADP + 0.00160004 K+ + 0.00160004 Mg + 0.00160004 fe3 + 0.00160004 Ca2+ + 0.00160004 Cl- + 0.00160004 Co2+ + 0.00160004 Cu2+ + 0.00160004 FAD + 0.00160004 Fe2+ + 0.00160004 Mn2+ + 0.00160004 Sulfate + 0.00160004 Zn2+ + 0.00160004 Pyridoxal phosphate + 0.00160004 Riboflavin + 0.00160004 S-Adenosyl-L-methionine + 0.00160004 10-Formyltetrahydrofolate + 0.00160004 Tetrahydrofolate + 0.00160004 5-Methyltetrahydrofolate + 0.00160004 GSH + 0.00160004 Heme + 0.00160004 Siroheme + 0.00160004 Spermidine + 0.00160004 Putrescine + 0.00160004 TPP + 0.00160004 Ubiquinone-8 + 0.00160004 2-Demethylmenaquinone 8 + 0.00160004 Menaquinone 8 + 0.00160004 Calomide + 0.0248035 Stearoylcardiolipin (B. subtilis) + 0.0248035 Phosphatidylglycerol dioctadecanoyl + 0.0248035 phosphatidylethanolamine dioctadecanoyl + 0.0320793 Lauroyl-KDO2-lipid IV(A) + 0.0320793 Bactoprenyl diphosphate + 0.0320793 Peptidoglycan polymer (n subunits) + 40 ATP + 40 H2O => 0.00160004 apo-ACP + 39.9984 Phosphate + 0.00160004 Dimethylbenzimidazole + 0.00160004 Cobinamide + 0.0320793 Peptidoglycan polymer (n-1 subunits) + 40 ADP + 40 H+ + Biomass  (cytosol)

12. Teichoic acid (glucose substituted) export, EC 3.6.3.40
   Prenol-45n teichoic acid-glucose substituted + Peptidoglycan polymer (n-1 subunits) <=> H+ + Undecaprenylphosphate + glycerol teichoic acid (n=45), linked, glucose substituted  (cytosol)
   Genes: bin15_IDBA_re-assembly_contigs.fa_assembly.RAST.CDS.702_mRNA and bin15_IDBA_re-assembly_contigs.fa_assembly.RAST.CDS.702

13. Teichoic acid (unsubstituted) export, EC 3.6.3.40
   Prenol-45n teichoic acid + Peptidoglycan polymer (n-1 subunits) <=> H+ + Undecaprenylphosphate + glycerol teichoic acid (n=45), linked, unsubstituted  (cytosol)
   Genes: bin15_IDBA_re-assembly_contigs.fa_assembly.RAST.CDS.702_mRNA and bin15_IDBA_re-assembly_contigs.fa_assembly.RAST.CDS.702

14. Teichoic acid (D-alanine substituted) export, EC 3.6.3.40
   Prenol-45n teichoic acid-alanine substituted + Peptidoglycan polymer (n-1 subunits) <=> H+ + Undecaprenylphosphate + glycerol teichoic acid (n=45), linked, D-ala substituted  (cytosol)
   Genes: bin15_IDBA_re-assembly_contigs.fa_assembly.RAST.CDS.702_mRNA and bin15_IDBA_re-assembly_contigs.fa_assembly.RAST.CDS.702

15. Peptidoglycan subunit synthesis
   Undecaprenyl-diphospho-N-acetylmuramoyl--N-acetylglucosamine-L-ala-D-glu-meso-2-6-diaminopimeloyl-D-ala-D-ala + Peptidoglycan polymer (n-1 subunits) => Bactoprenyl diphosphate + Peptidoglycan polymer (n subunits)  (cytosol)

16. palmitoyl-1-acylglycerol-3-phosphate O-acyltransferase, EC 2.3.1.51
   Palmitoyl-CoA + 1-hexadecanoyl-sn-glycerol 3-phosphate => CoA + 1,2-dihexadecanoyl-sn-glycerol 3-phosphate  (cytosol)
   Genes: bin15_IDBA_re-assembly_contigs.fa_assembly.RAST.CDS.335

17. rxn04132
   H2O + 5-Hydroxyisourate => CO2 + H+ + (R)-Allantoin  (cytosol)

18. rxn04133
   H2O + 5-Hydroxyisourate => CO2 + H+ + Allantoin  (cytosol)

19. RXN-13329
   NH3 + Glyoxalate => H2O + Iminoglycine  (cytosol)

20. [Acyl-carrier-protein] acetyltransferase
   Myristoyl-CoA + ACP => CoA + Myristoyl-ACP  (cytosol)

21. Myristoyl-[acyl-carrier protein] synthase
   NAD + Myristoyl-ACP => NADH + 2 H+ + Tetradecenoyl-ACP  (cytosol)

22. (3R)-3-Hydroxypalmitoyl-[acyl-carrier-protein] hydro-lyase
   H2O + Tetradecenoyl-ACP => HMA  (cytosol)

23. rxn12008, EC 2.5.1.-
   Isopentenyldiphosphate + all-trans-Heptaprenyl diphosphate => Farnesylfarnesylgeraniol + PPi + H+  (cytosol)

24. stearoyl-cardiolipin synthase
   2 Phosphatidylglycerol dioctadecanoyl => Glycerol + Stearoylcardiolipin (B. subtilis)  (cytosol)

25. NAD kinase (dCTP), EC 2.7.1.23
   dCDP + NADP + H+ => NAD + dCTP  (cytosol)

26. DNA synthesis
   0.516638 dATP + 0.516638 dGTP + 0.516638 dCTP + 0.516638 TTP => DNA + 2.06655 PPi  (cytosol)
   Genes: bin15_IDBA_re-assembly_contigs.fa_assembly.RAST.CDS.373 and bin15_IDBA_re-assembly_contigs.fa_assembly.RAST.CDS.485 and bin15_IDBA_re-assembly_contigs.fa_assembly.RAST.CDS.602_mRNA and bin15_IDBA_re-assembly_contigs.fa_assembly.RAST.CDS.602 and bin15_IDBA_re-assembly_contigs.fa_assembly.RAST.CDS.560 and bin15_IDBA_re-assembly_contigs.fa_assembly.RAST.CDS.485_mRNA and bin15_IDBA_re-assembly_contigs.fa_assembly.RAST.CDS.373_mRNA and bin15_IDBA_re-assembly_contigs.fa_assembly.RAST.CDS.82 and bin15_IDBA_re-assembly_contigs.fa_assembly.RAST.CDS.692_mRNA and bin15_IDBA_re-assembly_contigs.fa_assembly.RAST.CDS.688_mRNA and bin15_IDBA_re-assembly_contigs.fa_assembly.RAST.CDS.371 and bin15_IDBA_re-assembly_contigs.fa_assembly.RAST.CDS.688 and bin15_IDBA_re-assembly_contigs.fa_assembly.RAST.CDS.82_mRNA and bin15_IDBA_re-assembly_contigs.fa_assembly.RAST.CDS.371_mRNA and bin15_IDBA_re-assembly_contigs.fa_assembly.RAST.CDS.692 and bin15_IDBA_re-assembly_contigs.fa_assembly.RAST.CDS.560_mRNA

27. [Acyl-carrier-protein] acetyltransferase
   Lauroyl-CoA + ACP => CoA + Dodecanoyl-ACP  (cytosol)

28. cytosine 5-methyltransferase, EC 2.1.1.37
   Cytosine + S-Adenosyl-L-methionine => S-Adenosyl-homocysteine + 5-Methylcytosine + H+  (cytosol)

29. Acetyl-CoA:carbon-dioxide ligase (ADP-forming), EC 6.4.1.2
   Acetyl-CoA + Carboxybiotin-carboxyl-carrier protein => Malonyl-CoA + Holo-[carboxylase]  (cytosol)

30. 2-methyl-branched-chain-acyl-CoA:NAD+ 2-oxidoreductase, EC 1.3.1.52
   NADH + H+ + Tiglyl-CoA => NAD + 2-Methylbutyryl-CoA  (cytosol)

31. L-Aspartate:ammonia ligase (ADP-forming), EC 6.3.1.4
   ATP + NH3 + L-Aspartate => ADP + Phosphate + H+ + L-Asparagine  (cytosol)

32. Protein synthesis (B. subtilis)
   0.388589 L-Glutamate + 27.685 H2O + 35.595 ATP + 0.904338 Glycine + 0.759012 L-Alanine + 0.506271 L-Lysine + 0.356206 L-Aspartate + 0.437557 L-Arginine + 0.388589 L-Glutamine + 0.318295 L-Serine + 0.226677 L-Methionine + 0.0837204 L-Tryptophan + 0.274066 L-Phenylalanine + 0.21404 L-Tyrosine + 0.135058 L-Cysteine + 0.665814 L-Leucine + 0.140587 L-Histidine + 0.326983 L-Proline + 0.356206 L-Asparagine + 0.624744 L-Valine + 0.374372 L-Threonine + 0.428869 L-Isoleucine => Protein + 35.595 ADP + 35.595 Phosphate + 35.595 H+  (cytosol)
   Genes: bin15_IDBA_re-assembly_contigs.fa_assembly.RAST.CDS.233 and bin15_IDBA_re-assembly_contigs.fa_assembly.RAST.CDS.748 and bin15_IDBA_re-assembly_contigs.fa_assembly.RAST.CDS.487_mRNA and bin15_IDBA_re-assembly_contigs.fa_assembly.RAST.CDS.156 and bin15_IDBA_re-assembly_contigs.fa_assembly.RAST.CDS.236 and bin15_IDBA_re-assembly_contigs.fa_assembly.RAST.CDS.237 and bin15_IDBA_re-assembly_contigs.fa_assembly.RAST.CDS.154 and bin15_IDBA_re-assembly_contigs.fa_assembly.RAST.CDS.569_mRNA and bin15_IDBA_re-assembly_contigs.fa_assembly.RAST.CDS.571_mRNA and bin15_IDBA_re-assembly_contigs.fa_assembly.RAST.CDS.9 and bin15_IDBA_re-assembly_contigs.fa_assembly.RAST.CDS.13_mRNA and bin15_IDBA_re-assembly_contigs.fa_assembly.RAST.CDS.55_mRNA and bin15_IDBA_re-assembly_contigs.fa_assembly.RAST.CDS.236_mRNA and bin15_IDBA_re-assembly_contigs.fa_assembly.RAST.CDS.510_mRNA and bin15_IDBA_re-assembly_contigs.fa_assembly.RAST.CDS.631 and bin15_IDBA_re-assembly_contigs.fa_assembly.RAST.CDS.624 and bin15_IDBA_re-assembly_contigs.fa_assembly.RAST.CDS.418_mRNA and bin15_IDBA_re-assembly_contigs.fa_assembly.RAST.CDS.210 and bin15_IDBA_re-assembly_contigs.fa_assembly.RAST.CDS.234 and bin15_IDBA_re-assembly_contigs.fa_assembly.RAST.CDS.749_mRNA and bin15_IDBA_re-assembly_contigs.fa_assembly.RAST.CDS.570 and bin15_IDBA_re-assembly_contigs.fa_assembly.RAST.CDS.455_mRNA and bin15_IDBA_re-assembly_contigs.fa_assembly.RAST.CDS.156_mRNA and bin15_IDBA_re-assembly_contigs.fa_assembly.RAST.CDS.17 and bin15_IDBA_re-assembly_contigs.fa_assembly.RAST.CDS.584 and bin15_IDBA_re-assembly_contigs.fa_assembly.RAST.CDS.233_mRNA and bin15_IDBA_re-assembly_contigs.fa_assembly.RAST.CDS.455 and bin15_IDBA_re-assembly_contigs.fa_assembly.RAST.CDS.624_mRNA and bin15_IDBA_re-assembly_contigs.fa_assembly.RAST.CDS.251 and bin15_IDBA_re-assembly_contigs.fa_assembly.RAST.CDS.457_mRNA and bin15_IDBA_re-assembly_contigs.fa_assembly.RAST.CDS.9_mRNA and bin15_IDBA_re-assembly_contigs.fa_assembly.RAST.CDS.487 and bin15_IDBA_re-assembly_contigs.fa_assembly.RAST.CDS.11 and bin15_IDBA_re-assembly_contigs.fa_assembly.RAST.CDS.458_mRNA and bin15_IDBA_re-assembly_contigs.fa_assembly.RAST.CDS.743 and bin15_IDBA_re-assembly_contigs.fa_assembly.RAST.CDS.480_mRNA and bin15_IDBA_re-assembly_contigs.fa_assembly.RAST.CDS.535 and bin15_IDBA_re-assembly_contigs.fa_assembly.RAST.CDS.459_mRNA and bin15_IDBA_re-assembly_contigs.fa_assembly.RAST.CDS.237_mRNA and bin15_IDBA_re-assembly_contigs.fa_assembly.RAST.CDS.458 and bin15_IDBA_re-assembly_contigs.fa_assembly.RAST.CDS.418 and bin15_IDBA_re-assembly_contigs.fa_assembly.RAST.CDS.742_mRNA and bin15_IDBA_re-assembly_contigs.fa_assembly.RAST.CDS.568_mRNA and bin15_IDBA_re-assembly_contigs.fa_assembly.RAST.CDS.751_mRNA and bin15_IDBA_re-assembly_contigs.fa_assembly.RAST.CDS.235_mRNA and bin15_IDBA_re-assembly_contigs.fa_assembly.RAST.CDS.12 and bin15_IDBA_re-assembly_contigs.fa_assembly.RAST.CDS.234_mRNA and bin15_IDBA_re-assembly_contigs.fa_assembly.RAST.CDS.571 and bin15_IDBA_re-assembly_contigs.fa_assembly.RAST.CDS.748_mRNA and bin15_IDBA_re-assembly_contigs.fa_assembly.RAST.CDS.510 and bin15_IDBA_re-assembly_contigs.fa_assembly.RAST.CDS.632_mRNA and bin15_IDBA_re-assembly_contigs.fa_assembly.RAST.CDS.17_mRNA and bin15_IDBA_re-assembly_contigs.fa_assembly.RAST.CDS.251_mRNA and bin15_IDBA_re-assembly_contigs.fa_assembly.RAST.CDS.14 and bin15_IDBA_re-assembly_contigs.fa_assembly.RAST.CDS.154_mRNA and bin15_IDBA_re-assembly_contigs.fa_assembly.RAST.CDS.160 and bin15_IDBA_re-assembly_contigs.fa_assembly.RAST.CDS.569 and bin15_IDBA_re-assembly_contigs.fa_assembly.RAST.CDS.742 and bin15_IDBA_re-assembly_contigs.fa_assembly.RAST.CDS.570_mRNA and bin15_IDBA_re-assembly_contigs.fa_assembly.RAST.CDS.743_mRNA and bin15_IDBA_re-assembly_contigs.fa_assembly.RAST.CDS.160_mRNA and bin15_IDBA_re-assembly_contigs.fa_assembly.RAST.CDS.640_mRNA and bin15_IDBA_re-assembly_contigs.fa_assembly.RAST.CDS.623 and bin15_IDBA_re-assembly_contigs.fa_assembly.RAST.CDS.749 and bin15_IDBA_re-assembly_contigs.fa_assembly.RAST.CDS.640 and bin15_IDBA_re-assembly_contigs.fa_assembly.RAST.CDS.645 and bin15_IDBA_re-assembly_contigs.fa_assembly.RAST.CDS.629_mRNA and bin15_IDBA_re-assembly_contigs.fa_assembly.RAST.CDS.751 and bin15_IDBA_re-assembly_contigs.fa_assembly.RAST.CDS.457 and bin15_IDBA_re-assembly_contigs.fa_assembly.RAST.CDS.295 and bin15_IDBA_re-assembly_contigs.fa_assembly.RAST.CDS.633_mRNA and bin15_IDBA_re-assembly_contigs.fa_assembly.RAST.CDS.633 and bin15_IDBA_re-assembly_contigs.fa_assembly.RAST.CDS.7_mRNA and bin15_IDBA_re-assembly_contigs.fa_assembly.RAST.CDS.232 and bin15_IDBA_re-assembly_contigs.fa_assembly.RAST.CDS.448 and bin15_IDBA_re-assembly_contigs.fa_assembly.RAST.CDS.231_mRNA and bin15_IDBA_re-assembly_contigs.fa_assembly.RAST.CDS.235 and bin15_IDBA_re-assembly_contigs.fa_assembly.RAST.CDS.632 and bin15_IDBA_re-assembly_contigs.fa_assembly.RAST.CDS.295_mRNA and bin15_IDBA_re-assembly_contigs.fa_assembly.RAST.CDS.661 and bin15_IDBA_re-assembly_contigs.fa_assembly.RAST.CDS.376 and bin15_IDBA_re-assembly_contigs.fa_assembly.RAST.CDS.459 and bin15_IDBA_re-assembly_contigs.fa_assembly.RAST.CDS.231 and bin15_IDBA_re-assembly_contigs.fa_assembly.RAST.CDS.535_mRNA and bin15_IDBA_re-assembly_contigs.fa_assembly.RAST.CDS.480 and bin15_IDBA_re-assembly_contigs.fa_assembly.RAST.CDS.568 and bin15_IDBA_re-assembly_contigs.fa_assembly.RAST.CDS.210_mRNA and bin15_IDBA_re-assembly_contigs.fa_assembly.RAST.CDS.584_mRNA and bin15_IDBA_re-assembly_contigs.fa_assembly.RAST.CDS.12_mRNA and bin15_IDBA_re-assembly_contigs.fa_assembly.RAST.CDS.389 and bin15_IDBA_re-assembly_contigs.fa_assembly.RAST.CDS.13 and bin15_IDBA_re-assembly_contigs.fa_assembly.RAST.CDS.629 and bin15_IDBA_re-assembly_contigs.fa_assembly.RAST.CDS.7 and bin15_IDBA_re-assembly_contigs.fa_assembly.RAST.CDS.623_mRNA and bin15_IDBA_re-assembly_contigs.fa_assembly.RAST.CDS.55 and bin15_IDBA_re-assembly_contigs.fa_assembly.RAST.CDS.631_mRNA and bin15_IDBA_re-assembly_contigs.fa_assembly.RAST.CDS.232_mRNA and bin15_IDBA_re-assembly_contigs.fa_assembly.RAST.CDS.448_mRNA

33. diphosphate:D-fructose-6-phosphate 1-phosphotransferase, EC 2.7.1.90
   PPi + D-fructose-6-phosphate => Phosphate + H+ + D-fructose-1,6-bisphosphate  (cytosol)

34. dimethylglycine dehydrogenase, EC 1.5.99.2
   H2O + FAD + H+ + Dimethylglycine => Formaldehyde + Sarcosine + FADH2  (cytosol)

35. hydrogen:ferredoxin oxidoreductase, EC 1.12.7.2, 1.12.99.-
   2 H+ + 2 Reducedferredoxin <=> 2 Oxidizedferredoxin + H2  (cytosol)
   Genes: bin15_IDBA_re-assembly_contigs.fa_assembly.RAST.CDS.348

36. 2-oxobutanoate:ferredoxin 2-oxidoreductase (CoA-propionylating), EC 1.2.7.2, 1.2.7.1
   CoA + 2-Oxobutyrate + Oxidizedferredoxin => Propionyl-CoA + CO2 + H+ + Reducedferredoxin  (cytosol)

Genes: bin15_IDBA_re-assembly_contigs.fa_assembly.RAST.CDS.335, bin15_IDBA_re-assembly_contigs.fa_assembly.RAST.CDS.702_mRNA, bin15_IDBA_re-assembly_contigs.fa_assembly.RAST.CDS.702, bin15_IDBA_re-assembly_contigs.fa_assembly.RAST.CDS.233, bin15_IDBA_re-assembly_contigs.fa_assembly.RAST.CDS.748, bin15_IDBA_re-assembly_contigs.fa_assembly.RAST.CDS.487_mRNA, bin15_IDBA_re-assembly_contigs.fa_assembly.RAST.CDS.156, bin15_IDBA_re-assembly_contigs.fa_assembly.RAST.CDS.236, bin15_IDBA_re-assembly_contigs.fa_assembly.RAST.CDS.237, bin15_IDBA_re-assembly_contigs.fa_assembly.RAST.CDS.154, bin15_IDBA_re-assembly_contigs.fa_assembly.RAST.CDS.569_mRNA, bin15_IDBA_re-assembly_contigs.fa_assembly.RAST.CDS.571_mRNA, bin15_IDBA_re-assembly_contigs.fa_assembly.RAST.CDS.9, bin15_IDBA_re-assembly_contigs.fa_assembly.RAST.CDS.13_mRNA, bin15_IDBA_re-assembly_contigs.fa_assembly.RAST.CDS.55_mRNA, bin15_IDBA_re-assembly_contigs.fa_assembly.RAST.CDS.236_mRNA, bin15_IDBA_re-assembly_contigs.fa_assembly.RAST.CDS.510_mRNA, bin15_IDBA_re-assembly_contigs.fa_assembly.RAST.CDS.631, bin15_IDBA_re-assembly_contigs.fa_assembly.RAST.CDS.624, bin15_IDBA_re-assembly_contigs.fa_assembly.RAST.CDS.418_mRNA, bin15_IDBA_re-assembly_contigs.fa_assembly.RAST.CDS.210, bin15_IDBA_re-assembly_contigs.fa_assembly.RAST.CDS.234, bin15_IDBA_re-assembly_contigs.fa_assembly.RAST.CDS.749_mRNA, bin15_IDBA_re-assembly_contigs.fa_assembly.RAST.CDS.570, bin15_IDBA_re-assembly_contigs.fa_assembly.RAST.CDS.455_mRNA, bin15_IDBA_re-assembly_contigs.fa_assembly.RAST.CDS.156_mRNA, bin15_IDBA_re-assembly_contigs.fa_assembly.RAST.CDS.17, bin15_IDBA_re-assembly_contigs.fa_assembly.RAST.CDS.584, bin15_IDBA_re-assembly_contigs.fa_assembly.RAST.CDS.233_mRNA, bin15_IDBA_re-assembly_contigs.fa_assembly.RAST.CDS.455, bin15_IDBA_re-assembly_contigs.fa_assembly.RAST.CDS.624_mRNA, bin15_IDBA_re-assembly_contigs.fa_assembly.RAST.CDS.251, bin15_IDBA_re-assembly_contigs.fa_assembly.RAST.CDS.457_mRNA, bin15_IDBA_re-assembly_contigs.fa_assembly.RAST.CDS.9_mRNA, bin15_IDBA_re-assembly_contigs.fa_assembly.RAST.CDS.487, bin15_IDBA_re-assembly_contigs.fa_assembly.RAST.CDS.11, bin15_IDBA_re-assembly_contigs.fa_assembly.RAST.CDS.458_mRNA, bin15_IDBA_re-assembly_contigs.fa_assembly.RAST.CDS.743, bin15_IDBA_re-assembly_contigs.fa_assembly.RAST.CDS.480_mRNA, bin15_IDBA_re-assembly_contigs.fa_assembly.RAST.CDS.535, bin15_IDBA_re-assembly_contigs.fa_assembly.RAST.CDS.459_mRNA, bin15_IDBA_re-assembly_contigs.fa_assembly.RAST.CDS.237_mRNA, bin15_IDBA_re-assembly_contigs.fa_assembly.RAST.CDS.458, bin15_IDBA_re-assembly_contigs.fa_assembly.RAST.CDS.418, bin15_IDBA_re-assembly_contigs.fa_assembly.RAST.CDS.742_mRNA, bin15_IDBA_re-assembly_contigs.fa_assembly.RAST.CDS.568_mRNA, bin15_IDBA_re-assembly_contigs.fa_assembly.RAST.CDS.751_mRNA, bin15_IDBA_re-assembly_contigs.fa_assembly.RAST.CDS.235_mRNA, bin15_IDBA_re-assembly_contigs.fa_assembly.RAST.CDS.12, bin15_IDBA_re-assembly_contigs.fa_assembly.RAST.CDS.234_mRNA, bin15_IDBA_re-assembly_contigs.fa_assembly.RAST.CDS.571, bin15_IDBA_re-assembly_contigs.fa_assembly.RAST.CDS.748_mRNA, bin15_IDBA_re-assembly_contigs.fa_assembly.RAST.CDS.510, bin15_IDBA_re-assembly_contigs.fa_assembly.RAST.CDS.632_mRNA, bin15_IDBA_re-assembly_contigs.fa_assembly.RAST.CDS.17_mRNA, bin15_IDBA_re-assembly_contigs.fa_assembly.RAST.CDS.251_mRNA, bin15_IDBA_re-assembly_contigs.fa_assembly.RAST.CDS.14, bin15_IDBA_re-assembly_contigs.fa_assembly.RAST.CDS.154_mRNA, bin15_IDBA_re-assembly_contigs.fa_assembly.RAST.CDS.160, bin15_IDBA_re-assembly_contigs.fa_assembly.RAST.CDS.569, bin15_IDBA_re-assembly_contigs.fa_assembly.RAST.CDS.742, bin15_IDBA_re-assembly_contigs.fa_assembly.RAST.CDS.570_mRNA, bin15_IDBA_re-assembly_contigs.fa_assembly.RAST.CDS.743_mRNA, bin15_IDBA_re-assembly_contigs.fa_assembly.RAST.CDS.160_mRNA, bin15_IDBA_re-assembly_contigs.fa_assembly.RAST.CDS.640_mRNA, bin15_IDBA_re-assembly_contigs.fa_assembly.RAST.CDS.623, bin15_IDBA_re-assembly_contigs.fa_assembly.RAST.CDS.749, bin15_IDBA_re-assembly_contigs.fa_assembly.RAST.CDS.640, bin15_IDBA_re-assembly_contigs.fa_assembly.RAST.CDS.645, bin15_IDBA_re-assembly_contigs.fa_assembly.RAST.CDS.629_mRNA, bin15_IDBA_re-assembly_contigs.fa_assembly.RAST.CDS.751, bin15_IDBA_re-assembly_contigs.fa_assembly.RAST.CDS.457, bin15_IDBA_re-assembly_contigs.fa_assembly.RAST.CDS.295, bin15_IDBA_re-assembly_contigs.fa_assembly.RAST.CDS.633_mRNA, bin15_IDBA_re-assembly_contigs.fa_assembly.RAST.CDS.633, bin15_IDBA_re-assembly_contigs.fa_assembly.RAST.CDS.7_mRNA, bin15_IDBA_re-assembly_contigs.fa_assembly.RAST.CDS.232, bin15_IDBA_re-assembly_contigs.fa_assembly.RAST.CDS.448, bin15_IDBA_re-assembly_contigs.fa_assembly.RAST.CDS.231_mRNA, bin15_IDBA_re-assembly_contigs.fa_assembly.RAST.CDS.235, bin15_IDBA_re-assembly_contigs.fa_assembly.RAST.CDS.632, bin15_IDBA_re-assembly_contigs.fa_assembly.RAST.CDS.295_mRNA, bin15_IDBA_re-assembly_contigs.fa_assembly.RAST.CDS.661, bin15_IDBA_re-assembly_contigs.fa_assembly.RAST.CDS.376, bin15_IDBA_re-assembly_contigs.fa_assembly.RAST.CDS.459, bin15_IDBA_re-assembly_contigs.fa_assembly.RAST.CDS.231, bin15_IDBA_re-assembly_contigs.fa_assembly.RAST.CDS.535_mRNA, bin15_IDBA_re-assembly_contigs.fa_assembly.RAST.CDS.480, bin15_IDBA_re-assembly_contigs.fa_assembly.RAST.CDS.568, bin15_IDBA_re-assembly_contigs.fa_assembly.RAST.CDS.210_mRNA, bin15_IDBA_re-assembly_contigs.fa_assembly.RAST.CDS.584_mRNA, bin15_IDBA_re-assembly_contigs.fa_assembly.RAST.CDS.12_mRNA, bin15_IDBA_re-assembly_contigs.fa_assembly.RAST.CDS.389, bin15_IDBA_re-assembly_contigs.fa_assembly.RAST.CDS.13, bin15_IDBA_re-assembly_contigs.fa_assembly.RAST.CDS.629, bin15_IDBA_re-assembly_contigs.fa_assembly.RAST.CDS.7, bin15_IDBA_re-assembly_contigs.fa_assembly.RAST.CDS.623_mRNA, bin15_IDBA_re-assembly_contigs.fa_assembly.RAST.CDS.55, bin15_IDBA_re-assembly_contigs.fa_assembly.RAST.CDS.631_mRNA, bin15_IDBA_re-assembly_contigs.fa_assembly.RAST.CDS.232_mRNA, bin15_IDBA_re-assembly_contigs.fa_assembly.RAST.CDS.448_mRNA, bin15_IDBA_re-assembly_contigs.fa_assembly.RAST.CDS.373, bin15_IDBA_re-assembly_contigs.fa_assembly.RAST.CDS.485, bin15_IDBA_re-assembly_contigs.fa_assembly.RAST.CDS.602_mRNA, bin15_IDBA_re-assembly_contigs.fa_assembly.RAST.CDS.602, bin15_IDBA_re-assembly_contigs.fa_assembly.RAST.CDS.560, bin15_IDBA_re-assembly_contigs.fa_assembly.RAST.CDS.485_mRNA, bin15_IDBA_re-assembly_contigs.fa_assembly.RAST.CDS.373_mRNA, bin15_IDBA_re-assembly_contigs.fa_assembly.RAST.CDS.82, bin15_IDBA_re-assembly_contigs.fa_assembly.RAST.CDS.692_mRNA, bin15_IDBA_re-assembly_contigs.fa_assembly.RAST.CDS.688_mRNA, bin15_IDBA_re-assembly_contigs.fa_assembly.RAST.CDS.371, bin15_IDBA_re-assembly_contigs.fa_assembly.RAST.CDS.688, bin15_IDBA_re-assembly_contigs.fa_assembly.RAST.CDS.82_mRNA, bin15_IDBA_re-assembly_contigs.fa_assembly.RAST.CDS.371_mRNA, bin15_IDBA_re-assembly_contigs.fa_assembly.RAST.CDS.692, bin15_IDBA_re-assembly_contigs.fa_assembly.RAST.CDS.560_mRNA, bin15_IDBA_re-assembly_contigs.fa_assembly.RAST.CDS.407_mRNA, bin15_IDBA_re-assembly_contigs.fa_assembly.RAST.CDS.407, bin15_IDBA_re-assembly_contigs.fa_assembly.RAST.CDS.183, bin15_IDBA_re-assembly_contigs.fa_assembly.RAST.CDS.10, bin15_IDBA_re-assembly_contigs.fa_assembly.RAST.CDS.183_mRNA, bin15_IDBA_re-assembly_contigs.fa_assembly.RAST.CDS.10_mRNA, bin15_IDBA_re-assembly_contigs.fa_assembly.RAST.CDS.230_mRNA, bin15_IDBA_re-assembly_contigs.fa_assembly.RAST.CDS.670_mRNA, bin15_IDBA_re-assembly_contigs.fa_assembly.RAST.CDS.634, bin15_IDBA_re-assembly_contigs.fa_assembly.RAST.CDS.634_mRNA, bin15_IDBA_re-assembly_contigs.fa_assembly.RAST.CDS.230, bin15_IDBA_re-assembly_contigs.fa_assembly.RAST.CDS.670, bin15_IDBA_re-assembly_contigs.fa_assembly.RAST.CDS.348